A KEGG organism pathway
Organism: Flavobacterium johnsoniae UW101 (Prokaryotes > Bacteria > Bacteroidota > Flavobacterium) (part 1 of 2)
The steps and any description are KEGG's general ones. This genome's genes are matched to them by orthology.

[Reaction sequence 1]
(1) L-Glutamate => L-Glutamyl-tRNA(Glu). tRNA(Glu) + L-Glutamate + ATP <=> L-Glutamyl-tRNA(Glu) + Diphosphate + AMP (R05578, EC 6.1.1.17). Catalysed by glutamyl-tRNA synthetase: gltX (Fjoh_1006).
(2) L-Glutamyl-tRNA(Glu) => (S)-4-Amino-5-oxopentanoate. L-Glutamyl-tRNA(Glu) + NADPH + H+ <=> (S)-4-Amino-5-oxopentanoate + tRNA(Glu) + NADP+ (R04109, EC 1.2.1.70). Catalysed by glutamyl-tRNA reductase: Fjoh_0942, Fjoh_3752.
(3) (S)-4-Amino-5-oxopentanoate => 5-Aminolevulinate. 5-Aminolevulinate <=> (S)-4-Amino-5-oxopentanoate (R02272, EC 5.4.3.8). Catalysed by glutamate-1-semialdehyde 2,1-aminomutase: Fjoh_1914.
(4) 5-Aminolevulinate => Porphobilinogen. 2 5-Aminolevulinate <=> Porphobilinogen + 2 H2O (R00036, EC 4.2.1.24). Catalysed by porphobilinogen synthase: Fjoh_0957.
(5) Porphobilinogen => Hydroxymethylbilane. 4 Porphobilinogen + H2O <=> Hydroxymethylbilane + 4 Ammonia (R00084, EC 2.5.1.61). Catalysed by hydroxymethylbilane synthase: Fjoh_0944.
(6) Hydroxymethylbilane => Uroporphyrinogen III. Hydroxymethylbilane <=> Uroporphyrinogen III + H2O (R03165, EC 4.2.1.75). Catalysed by uroporphyrinogen-III synthase: Fjoh_0556, Fjoh_0945.
(7) Uroporphyrinogen III => Coproporphyrinogen III. Uroporphyrinogen III <=> Coproporphyrinogen III + 4 CO2 (R03197, EC 4.1.1.37). Catalysed by uroporphyrinogen decarboxylase: Fjoh_0946.
(8) Coproporphyrinogen III => Protoporphyrinogen IX. Coproporphyrinogen III + Oxygen <=> Protoporphyrinogen IX + 2 CO2 + 2 H2O (R03220, EC 1.3.3.3). Catalysed by coproporphyrinogen III oxidase: Fjoh_0950. Alternatively: Coproporphyrinogen III + 2 S-Adenosyl-L-methionine <=> Protoporphyrinogen IX + 2 CO2 + 2 L-Methionine + 2 5'-Deoxyadenosine (R06895, EC 1.3.98.3). Catalysed by oxygen-independent coproporphyrinogen III oxidase: Fjoh_2542.
(9) Protoporphyrinogen IX => Protoporphyrin. Protoporphyrinogen IX + 3 Acceptor <=> Protoporphyrin + 3 Reduced acceptor (R12605, EC 1.3.99.-). Catalysed by protoporphyrinogen IX oxidase: Fjoh_0938.
(10) Protoporphyrin => Heme. Protoporphyrin + Fe2+ <=> Heme + 2 H+ (R00310, EC 4.98.1.1). Catalysed by protoporphyrin/coproporphyrin ferrochelatase: Fjoh_0939.

[Reaction sequence 2]
(1) UMP <=> UDP. ATP + UMP <=> ADP + UDP (R00158, EC 2.7.4.22). Catalysed by uridylate kinase: Fjoh_0574.
(2) UDP <=> UTP. ATP + UDP <=> ADP + UTP (R00156, EC 2.7.4.6). Catalysed by nucleoside-diphosphate kinase: Fjoh_4976.
(3) UTP => CTP. ATP + UTP + Ammonia <=> ADP + Orthophosphate + CTP (R00571, EC 6.3.4.2). Catalysed by CTP synthase: Fjoh_2383. Alternatively: ATP + UTP + L-Glutamine + H2O <=> ADP + Orthophosphate + CTP + L-Glutamate (R00573, EC 6.3.4.2). Catalysed by CTP synthase: Fjoh_2383.
(4) CTP <=> CDP. ATP + CDP <=> ADP + CTP (R00570, EC 2.7.4.6). Catalysed by nucleoside-diphosphate kinase: Fjoh_4976.

[Reaction sequence 3]
(1) L-Aspartate => Iminoaspartate. L-Aspartate + Oxygen <=> Iminoaspartate + Hydrogen peroxide (R00481, EC 1.4.3.16). Catalysed by L-aspartate oxidase: Fjoh_4056.
(2) Iminoaspartate => Quinolinate. Quinolinate + 2 H2O + Orthophosphate <=> Iminoaspartate + Glycerone phosphate (R04292, EC 2.5.1.72). Catalysed by quinolinate synthase: Fjoh_4055.
(3) Quinolinate => Nicotinate D-ribonucleotide. Nicotinate D-ribonucleotide + Diphosphate + CO2 <=> Quinolinate + 5-Phospho-alpha-D-ribose 1-diphosphate (R03348, EC 2.4.2.19). Catalysed by nicotinate-nucleotide pyrophosphorylase (carboxylating): Fjoh_3488.
(4) Nicotinate D-ribonucleotide => Deamino-NAD+. ATP + Nicotinate D-ribonucleotide <=> Diphosphate + Deamino-NAD+ (R03005, EC 2.7.7.18). Catalysed by nicotinate-nucleotide adenylyltransferase: nadD (Fjoh_0744).
(5) Deamino-NAD+ => NAD+. ATP + Deamino-NAD+ + Ammonia <=> AMP + Diphosphate + NAD+ (R00189, EC 6.3.1.5). Catalysed by NAD+ synthase: Fjoh_1792.

[Reaction sequence 4]
(1) Pantothenate => D-4'-Phosphopantothenate. ATP + Pantothenate <=> ADP + D-4'-Phosphopantothenate (R03018, EC 2.7.1.33). Catalysed by type III pantothenate kinase: Fjoh_1411.
(2) D-4'-Phosphopantothenate => (R)-4'-Phosphopantothenoyl-L-cysteine. CTP + D-4'-Phosphopantothenate + L-Cysteine <=> CMP + Diphosphate + (R)-4'-Phosphopantothenoyl-L-cysteine (R04231, EC 6.3.2.5). Catalysed by phosphopantothenoylcysteine decarboxylase / phosphopantothenate---cysteine ligase: Fjoh_3467.
(3) (R)-4'-Phosphopantothenoyl-L-cysteine => Pantetheine 4'-phosphate. (R)-4'-Phosphopantothenoyl-L-cysteine <=> Pantetheine 4'-phosphate + CO2 (R03269, EC 4.1.1.36). Catalysed by phosphopantothenoylcysteine decarboxylase / phosphopantothenate---cysteine ligase: Fjoh_3467.
(4) Pantetheine 4'-phosphate => Dephospho-CoA. ATP + Pantetheine 4'-phosphate <=> Diphosphate + Dephospho-CoA (R03035, EC 2.7.7.3). Catalysed by pantetheine-phosphate adenylyltransferase: Fjoh_2616.
(5) Dephospho-CoA => CoA. ATP + Dephospho-CoA <=> ADP + CoA (R00130, EC 2.7.1.24). Catalysed by dephospho-CoA kinase: Fjoh_3462.

[Reaction sequence 5]
(1) Pimeloyl-[acyl-carrier protein] => 8-Amino-7-oxononanoate. Pimeloyl-[acyl-carrier protein] + L-Alanine <=> 8-Amino-7-oxononanoate + Acyl-carrier protein + CO2 (R10124, EC 2.3.1.47). Catalysed by 8-amino-7-oxononanoate synthase: Fjoh_0814, Fjoh_2167.
(2) New starting compound: Pimeloyl-CoA => 8-Amino-7-oxononanoate. Pimeloyl-CoA + L-Alanine <=> 8-Amino-7-oxononanoate + CoA + CO2 (R03210, EC 2.3.1.47). Catalysed by 8-amino-7-oxononanoate synthase: Fjoh_0814, Fjoh_2167.
(3) 8-Amino-7-oxononanoate => 7,8-Diaminononanoate. S-Adenosyl-L-methionine + 8-Amino-7-oxononanoate <=> S-Adenosyl-4-methylthio-2-oxobutanoate + 7,8-Diaminononanoate (R03231, EC 2.6.1.62). Catalysed by adenosylmethionine---8-amino-7-oxononanoate aminotransferase: Fjoh_0810.
(4) 7,8-Diaminononanoate => Dethiobiotin. ATP + 7,8-Diaminononanoate + CO2 <=> ADP + Orthophosphate + Dethiobiotin (R03182, EC 6.3.3.3). Catalysed by dethiobiotin synthetase: Fjoh_0811.
(5) Dethiobiotin => Biotin. Dethiobiotin + Sulfur donor + 2 S-Adenosyl-L-methionine + 2 e- + 2 H+ <=> Biotin + 2 L-Methionine + 2 5'-Deoxyadenosine (R01078, EC 2.8.1.6). Catalysed by biotin synthase: Fjoh_0801.

[Reaction sequence 6]
(1) IMP => N6-(1,2-Dicarboxyethyl)-AMP. GTP + IMP + L-Aspartate <=> GDP + Orthophosphate + N6-(1,2-Dicarboxyethyl)-AMP (R01135, EC 6.3.4.4). Catalysed by adenylosuccinate synthase: Fjoh_0751, Fjoh_2221.
(2) N6-(1,2-Dicarboxyethyl)-AMP => AMP. N6-(1,2-Dicarboxyethyl)-AMP <=> Fumarate + AMP (R01083, EC 4.3.2.2). Catalysed by adenylosuccinate lyase: Fjoh_5015.
(3) AMP => ADP. ATP + AMP <=> 2 ADP (R00127, EC 2.7.4.3). Catalysed by adenylate kinase: Fjoh_0420, Fjoh_3657.
(4) ADP => ATP. ATP + NDP <=> ADP + Nucleoside triphosphate (R00331, EC 2.7.4.6). Catalysed by nucleoside-diphosphate kinase: Fjoh_4976.

[Reaction sequence 7]
(1) Octanoyl-[acp] => [Lipoyl-carrier protein E2]-N6-octanoyl-L-lysine. Octanoyl-[acp] + Lipoyl-carrier protein E2 <=> [Lipoyl-carrier protein E2]-N6-octanoyl-L-lysine + Acyl-carrier protein (R12427, EC 2.3.1.181). Catalysed by lipoyl(octanoyl) transferase: Fjoh_1922.
(2) [Lipoyl-carrier protein E2]-N6-octanoyl-L-lysine => Enzyme N6-(dihydrolipoyl)lysine. [Lipoyl-carrier protein E2]-N6-octanoyl-L-lysine + [Fe-S] cluster scaffold protein carrying a [4Fe-4S]2+ cluster + 2 S-Adenosyl-L-methionine + 2 Reduced [2Fe-2S] ferredoxin + 8 H+ <=> Enzyme N6-(dihydrolipoyl)lysine + [Fe-S] cluster scaffold protein + 2 Hydrogen sulfide + 4 Fe2+ + 2 L-Methionine + 2 5'-Deoxyadenosine + 2 Oxidized [2Fe-2S] ferredoxin (R12423, EC 2.8.1.8). Catalysed by lipoyl synthase: Fjoh_0227.
(3) From the substrate of step 1: Octanoyl-[acp] => [Glycine cleavage system H]-N6-octanoyl-L-lysine. Octanoyl-[acp] + Glycine cleavage system H <=> [Glycine cleavage system H]-N6-octanoyl-L-lysine + Acyl-carrier protein (R12428, EC 2.3.1.181). Catalysed by lipoyl(octanoyl) transferase: Fjoh_1922.
(4) [Glycine cleavage system H]-N6-octanoyl-L-lysine => Dihydrolipoylprotein. [Glycine cleavage system H]-N6-octanoyl-L-lysine + [Fe-S] cluster scaffold protein carrying a [4Fe-4S]2+ cluster + 2 S-Adenosyl-L-methionine + 2 Reduced [2Fe-2S] ferredoxin + 8 H+ <=> Dihydrolipoylprotein + [Fe-S] cluster scaffold protein + 2 Hydrogen sulfide + 4 Fe2+ + 2 L-Methionine + 2 5'-Deoxyadenosine + 2 Oxidized [2Fe-2S] ferredoxin (R12424, EC 2.8.1.8). Catalysed by lipoyl synthase: Fjoh_0227.

[Reaction sequence 8 (genes listed for only part of it)]
(1) GTP => 2,5-Diamino-6-(5-phospho-D-ribosylamino)pyrimidin-4(3H)-one. GTP + 4 H2O <=> Formate + 2,5-Diamino-6-(5-phospho-D-ribosylamino)pyrimidin-4(3H)-one + 2 Orthophosphate (R00425, EC 3.5.4.25). Catalysed by 3,4-dihydroxy 2-butanone 4-phosphate synthase / GTP cyclohydrolase II: Fjoh_2109.
(2) 2,5-Diamino-6-(5-phospho-D-ribosylamino)pyrimidin-4(3H)-one => 5-Amino-6-(5'-phosphoribosylamino)uracil. 2,5-Diamino-6-(5-phospho-D-ribosylamino)pyrimidin-4(3H)-one + H2O <=> 5-Amino-6-(5'-phosphoribosylamino)uracil + Ammonia (R03459, EC 3.5.4.26). Catalysed by diaminohydroxyphosphoribosylaminopyrimidine deaminase / 5-amino-6-(5-phosphoribosylamino)uracil reductase: Fjoh_0001.
(3) 5-Amino-6-(5'-phosphoribosylamino)uracil => 5-Amino-6-(5'-phospho-D-ribitylamino)uracil. 5-Amino-6-(5'-phospho-D-ribitylamino)uracil + NADP+ <=> 5-Amino-6-(5'-phosphoribosylamino)uracil + NADPH + H+ (R03458, EC 1.1.1.193). Catalysed by diaminohydroxyphosphoribosylaminopyrimidine deaminase / 5-amino-6-(5-phosphoribosylamino)uracil reductase: Fjoh_0001.
(4) 5-Amino-6-(5'-phospho-D-ribitylamino)uracil => 5-Amino-6-(1-D-ribitylamino)uracil. Reaction R07280. No gene is listed for this step.
(5) New starting compound: D-Ribulose 5-phosphate => L-3,4-Dihydroxybutan-2-one 4-phosphate. D-Ribulose 5-phosphate <=> L-3,4-Dihydroxybutan-2-one 4-phosphate + Formate (R07281, EC 4.1.99.12). Catalysed by 3,4-dihydroxy 2-butanone 4-phosphate synthase: Fjoh_4063; 3,4-dihydroxy 2-butanone 4-phosphate synthase / GTP cyclohydrolase II: Fjoh_2109.
(6) 5-Amino-6-(1-D-ribitylamino)uracil + L-3,4-Dihydroxybutan-2-one 4-phosphate => 6,7-Dimethyl-8-(D-ribityl)lumazine. 5-Amino-6-(1-D-ribitylamino)uracil + L-3,4-Dihydroxybutan-2-one 4-phosphate <=> 6,7-Dimethyl-8-(D-ribityl)lumazine + 2 H2O + Orthophosphate (R04457, EC 2.5.1.78). Catalysed by 6,7-dimethyl-8-ribityllumazine synthase: Fjoh_0212.
(7) 6,7-Dimethyl-8-(D-ribityl)lumazine => Riboflavin. 2 6,7-Dimethyl-8-(D-ribityl)lumazine <=> Riboflavin + 5-Amino-6-(1-D-ribitylamino)uracil (R00066, EC 2.5.1.9). Catalysed by riboflavin synthase: Fjoh_0650.
(8) Riboflavin => FMN. ATP + Riboflavin <=> ADP + FMN (R00549, EC 2.7.1.26). Catalysed by riboflavin kinase / FMN adenylyltransferase: Fjoh_0799.
(9) FMN => FAD. ATP + FMN <=> Diphosphate + FAD (R00161, EC 2.7.7.2). Catalysed by riboflavin kinase / FMN adenylyltransferase: Fjoh_0799.

[Reaction sequence 9 (genes listed for only part of it)]
(1) GTP => Formamidopyrimidine nucleoside triphosphate. GTP + H2O <=> Formamidopyrimidine nucleoside triphosphate (R00428, EC 3.5.4.16). Catalysed by GTP cyclohydrolase IA: Fjoh_2270.
(2) Formamidopyrimidine nucleoside triphosphate => 2,5-Diaminopyrimidine nucleoside triphosphate. Formamidopyrimidine nucleoside triphosphate + H2O <=> 2,5-Diaminopyrimidine nucleoside triphosphate + Formate (R05046, EC 3.5.4.16). Catalysed by GTP cyclohydrolase IA: Fjoh_2270.
(3) 2,5-Diaminopyrimidine nucleoside triphosphate <=> 2,5-Diamino-6-(5'-triphosphoryl-3',4'-trihydroxy-2'-oxopentyl)-amino-4-oxopyrimidine (R05048, EC 3.5.4.16). Catalysed by GTP cyclohydrolase IA: Fjoh_2270.
(4) 2,5-Diamino-6-(5'-triphosphoryl-3',4'-trihydroxy-2'-oxopentyl)-amino-4-oxopyrimidine => 7,8-Dihydroneopterin 3'-triphosphate. 7,8-Dihydroneopterin 3'-triphosphate + H2O <=> 2,5-Diamino-6-(5'-triphosphoryl-3',4'-trihydroxy-2'-oxopentyl)-amino-4-oxopyrimidine (R04639, EC 3.5.4.16). Catalysed by GTP cyclohydrolase IA: Fjoh_2270.
(5) 7,8-Dihydroneopterin 3'-triphosphate => Dihydroneopterin phosphate. Reaction R04638. No gene is listed for this step.
(6) Dihydroneopterin phosphate => 7,8-Dihydroneopterin. Reaction R04621. No gene is listed for this step.
* Alternative to steps 5-6: 7,8-Dihydroneopterin 3'-triphosphate => 7,8-Dihydroneopterin. 7,8-Dihydroneopterin 3'-triphosphate + 3 H2O <=> 7,8-Dihydroneopterin + 3 Orthophosphate (R04620, EC 3.1.3.1). Catalysed by alkaline phosphatase: Fjoh_3187, Fjoh_3249.
(7) 7,8-Dihydroneopterin => 6-(Hydroxymethyl)-7,8-dihydropterin. 7,8-Dihydroneopterin <=> Glycolaldehyde + 6-(Hydroxymethyl)-7,8-dihydropterin (R03504, EC 4.1.2.25). Catalysed by 7,8-dihydroneopterin aldolase/epimerase/oxygenase: Fjoh_1014.
(8) 6-(Hydroxymethyl)-7,8-dihydropterin => 6-Hydroxymethyl-7,8-dihydropterin diphosphate. Reaction R03503. No gene is listed for this step.
(9) From the product of step 7: 6-(Hydroxymethyl)-7,8-dihydropterin => Dihydropteroate. 6-(Hydroxymethyl)-7,8-dihydropterin + 4-Aminobenzoate <=> Dihydropteroate + H2O (R03066, EC 2.5.1.15). Catalysed by dihydropteroate synthase: Fjoh_3497.
(10) From the product of step 8: 6-Hydroxymethyl-7,8-dihydropterin diphosphate => Dihydropteroate. 6-Hydroxymethyl-7,8-dihydropterin diphosphate + 4-Aminobenzoate <=> Diphosphate + Dihydropteroate (R03067, EC 2.5.1.15). Catalysed by dihydropteroate synthase: Fjoh_3497.
(11) Dihydropteroate => Dihydrofolate. ATP + Dihydropteroate + L-Glutamate <=> ADP + Orthophosphate + Dihydrofolate (R02237, EC 6.3.2.12, 6.3.2.17). Catalysed by dihydrofolate synthase / folylpolyglutamate synthase: Fjoh_0461.
(12) Dihydrofolate <=> Tetrahydrofolate. Tetrahydrofolate + NAD+ <=> Dihydrofolate + NADH + H+ (R00936, EC 1.5.1.3). Catalysed by dihydrofolate reductase: Fjoh_1468. Alternatively: Tetrahydrofolate + NADP+ <=> Dihydrofolate + NADPH + H+ (R00939, EC 1.5.1.3). Catalysed by dihydrofolate reductase: Fjoh_1468.

[Reaction sequence 10 (genes listed for only part of it)]
(1) Chorismate <=> Isochorismate. Reaction R01717. No gene is listed for this step.
(2) Isochorismate => 2-Succinyl-5-enolpyruvyl-6-hydroxy-3-cyclohexene-1-carboxylate. Isochorismate + 2-Oxoglutarate <=> 2-Succinyl-5-enolpyruvyl-6-hydroxy-3-cyclohexene-1-carboxylate + CO2 (R08165, EC 2.2.1.9). Catalysed by 2-succinyl-5-enolpyruvyl-6-hydroxy-3-cyclohexene-1-carboxylate synthase: Fjoh_2781.
(3) 2-Succinyl-5-enolpyruvyl-6-hydroxy-3-cyclohexene-1-carboxylate => (1R,6R)-6-Hydroxy-2-succinylcyclohexa-2,4-diene-1-carboxylate. Reaction R08166. No gene is listed for this step.
(4) (1R,6R)-6-Hydroxy-2-succinylcyclohexa-2,4-diene-1-carboxylate => 2-Succinylbenzoate. 2-Succinylbenzoate + H2O <=> (1R,6R)-6-Hydroxy-2-succinylcyclohexa-2,4-diene-1-carboxylate (R04031, EC 4.2.1.113). Catalysed by o-succinylbenzoate synthase: Fjoh_2788.
(5) 2-Succinylbenzoate => 2-Succinylbenzoyl-CoA. ATP + 2-Succinylbenzoate + CoA <=> AMP + Diphosphate + 2-Succinylbenzoyl-CoA (R04030, EC 6.2.1.26). Catalysed by o-succinylbenzoate---CoA ligase: Fjoh_4782.
(6) 2-Succinylbenzoyl-CoA => 1,4-Dihydroxy-2-naphthoyl-CoA. 2-Succinylbenzoyl-CoA <=> 1,4-Dihydroxy-2-naphthoyl-CoA + H2O (R07263, EC 4.1.3.36). Catalysed by naphthoate synthase: Fjoh_2784.
(7) 1,4-Dihydroxy-2-naphthoyl-CoA => 1,4-Dihydroxy-2-naphthoate. 1,4-Dihydroxy-2-naphthoyl-CoA + H2O <=> 1,4-Dihydroxy-2-naphthoate + CoA (R07262, EC 3.1.2.28). Catalysed by 1,4-dihydroxy-2-naphthoyl-CoA hydrolase: Fjoh_4719.
(8) 1,4-Dihydroxy-2-naphthoate + all-trans-Polyprenyl diphosphate => Demethylmenaquinol. all-trans-Polyprenyl diphosphate + 1,4-Dihydroxy-2-naphthoate <=> Demethylmenaquinol + Diphosphate + CO2 (R10757, EC 2.5.1.74). Catalysed by 1,4-dihydroxy-2-naphthoate polyprenyltransferase: Fjoh_2785.
(9) Demethylmenaquinol => Menaquinol. Demethylmenaquinol + S-Adenosyl-L-methionine <=> Menaquinol + S-Adenosyl-L-homocysteine (R09736, EC 2.1.1.163). Catalysed by demethylmenaquinone methyltransferase / 2-methoxy-6-polyprenyl-1,4-benzoquinol methylase: Fjoh_1467.

[Reaction sequence 11 (genes listed for only part of it)]
(1) Cob(II)yrinate a,c diamide => Adenosyl cobyrinate a,c diamide. 2 ATP + 2 Cob(II)yrinate a,c diamide + [Reduced NADPH---hemoprotein reductase] <=> 2 Triphosphate + 2 Adenosyl cobyrinate a,c diamide + [Oxidized NADPH---hemoprotein reductase] (R12184, EC 2.5.1.17). Catalysed by cob(I)alamin adenosyltransferase: Fjoh_5002.
(2) Adenosyl cobyrinate a,c diamide => Adenosyl cobyrinate hexaamide. Reaction R05225. No gene is listed for this step.
(3) Adenosyl cobyrinate hexaamide => Adenosyl cobinamide. Reaction R07302. No gene is listed for this step.
(4) Adenosyl cobinamide => Adenosyl cobinamide phosphate. Adenosyl cobinamide + ATP <=> Adenosyl cobinamide phosphate + ADP (R05221, EC 2.7.1.156). Catalysed by adenosylcobinamide kinase / adenosylcobinamide-phosphate guanylyltransferase: Fjoh_0086. Alternatively: Adenosyl cobinamide + GTP <=> Adenosyl cobinamide phosphate + GDP (R06558, EC 2.7.1.156). Catalysed by adenosylcobinamide kinase / adenosylcobinamide-phosphate guanylyltransferase: Fjoh_0086.
(5) Adenosyl cobinamide phosphate => Adenosine-GDP-cobinamide. Adenosyl cobinamide phosphate + GTP <=> Adenosine-GDP-cobinamide + Diphosphate (R05222, EC 2.7.7.62). Catalysed by adenosylcobinamide kinase / adenosylcobinamide-phosphate guanylyltransferase: Fjoh_0086.
(6) New starting compound: Dimethylbenzimidazole => N1-(5-Phospho-alpha-D-ribosyl)-5,6-dimethylbenzimidazole. Nicotinate D-ribonucleotide + Dimethylbenzimidazole <=> Nicotinate + N1-(5-Phospho-alpha-D-ribosyl)-5,6-dimethylbenzimidazole + H+ (R04148, EC 2.4.2.21). Catalysed by nicotinate-nucleotide--dimethylbenzimidazole phosphoribosyltransferase: Fjoh_0087.
(7) N1-(5-Phospho-alpha-D-ribosyl)-5,6-dimethylbenzimidazole => alpha-Ribazole. N1-(5-Phospho-alpha-D-ribosyl)-5,6-dimethylbenzimidazole + H2O <=> alpha-Ribazole + Orthophosphate (R04594, EC 3.1.3.73). Catalysed by alpha-ribazole phosphatase: Fjoh_0090.
(8) Adenosine-GDP-cobinamide + alpha-Ribazole => Cobamide coenzyme. Cobamide coenzyme + GMP <=> Adenosine-GDP-cobinamide + alpha-Ribazole (R05223, EC 2.7.8.26). Catalysed by adenosylcobinamide-GDP ribazoletransferase: Fjoh_0089.

[Reaction sequence 12]
(1) L-Glutamyl-tRNA(Glu) => (S)-4-Amino-5-oxopentanoate. Reaction R04109 (Fjoh_0942, Fjoh_3752), as in step 2 of reaction sequence 1.
(2) (S)-4-Amino-5-oxopentanoate => 5-Aminolevulinate. Reaction R02272 (Fjoh_1914), as in step 3 of reaction sequence 1.
(3) 5-Aminolevulinate => Porphobilinogen. Reaction R00036 (Fjoh_0957), as in step 4 of reaction sequence 1.
(4) Porphobilinogen => Hydroxymethylbilane. Reaction R00084 (Fjoh_0944), as in step 5 of reaction sequence 1.
(5) Hydroxymethylbilane => Uroporphyrinogen III. Reaction R03165 (Fjoh_0556, Fjoh_0945), as in step 6 of reaction sequence 1.

This pathway is Biosynthesis of cofactors - Flavobacterium johnsoniae UW101.
KEGG pathway fjo01240
Class: Pathway map
